Cardiolipin Biosynthesis CL(15:0/18:2(9Z,11Z)/i-20:0/i-21:0) (SMP0662523)

Organism: Rattus norvegicus
Category: Metabolite Pathway / Metabolic
Propagated by homology from SMP0222007

Summary
Cardiolipin (CL) is an important component of the inner mitochondrial membrane where it constitutes about 20% of the total lipid composition. It is essential for the optimal function of numerous enzymes that are involved in mitochondrial energy metabolism (Wikipedia). Cardiolipin biosynthesis occurs mainly in the mitochondria, but there also exists an alternative synthesis route for CDP-diacylglycerol that takes place in the endoplasmic reticulum. This second route may supplement this pathway. All membrane-localized enzymes are coloured dark green in the image. First, dihydroxyacetone phosphate (or glycerone phosphate) from glycolysis is used by the cytosolic enzyme glycerol-3-phosphate dehydrogenase [NAD(+)] to synthesize sn-glycerol 3-phosphate. Second, the mitochondrial outer membrane enzyme glycerol-3-phosphate acyltransferase esterifies an acyl-group to the sn-1 position of sn-glycerol 3-phosphate to form 1-acyl-sn-glycerol 3-phosphate (lysophosphatidic acid or LPA). Third, the enzyme 1-acyl-sn-glycerol-3-phosphate acyltransferase converts LPA into phosphatidic acid (PA or 1,2-diacyl-sn-glycerol 3-phosphate) by esterifying an acyl-group to the sn-2 position of the glycerol backbone. PA is then transferred to the inner mitochondrial membrane to continue cardiolipin synthesis. Fourth, magnesium-dependent phosphatidate cytidylyltransferase catalyzes the conversion of PA into CDP-diacylglycerol. Fifth, CDP-diacylglycerol--glycerol-3-phosphate 3-phosphatidyltransferase synthesizes phosphatidylglycerophosphate (PGP). Sixth, phosphatidylglycerophosphatase and protein-tyrosine phosphatase dephosphorylates PGP to form phosphatidylglycerol (PG). Last, cardiolipin synthase catalyzes the synthesis of cardiolipin by transferring a phosphatidyl group from a second CDP-diacylglycerol to PG. It requires a divalent metal cation cofactor.

References
PMID 15057822, PMID 22673903, PMID 15489334, PMID 15632090